Beta oxidation of even-chain fatty acids (mitochondrial) in Homo sapiens
Subsystem of model_modified (SysBioChalmers/EnzymeConstrained_humanModels), a genome-scale metabolic model of Homo sapiens. It holds 56 reactions and 12 genes.

- docosanoyl-CoA + FAD → (2E)-docosenoyl-CoA + FADH2 in the mitochondria. Medium-Chain Acyl Coenzyme A Dehydrogenase (EC 1.3.8.7, 1.3.8.8, 1.3.8.9, 1.3.99.-), encoded by ACADVL or ACADM or ACAD9.
- (2E)-docosenoyl-CoA + H2O → 3-hydroxydocosanoyl-CoA in the mitochondria. Enoyl Coenzyme A Hydratase (EC 4.2.1.17), encoded by HADHA and EHHADH and ECHS1.
- 3-hydroxydocosanoyl-CoA + NAD+ → 3-oxodocosanoyl-CoA + H+ + NADH in the mitochondria. 3-Hydroxyacyl Coenzyme A Dehydrogenase (EC 1.1.1.35, 1.1.1.211), encoded by HSD17B10 and HADHA and HADH.
- 3-oxodocosanoyl-CoA + CoA → acetyl-CoA + eicosanoyl-CoA in the mitochondria. Acetyl Coenzyme A C-Acyltransferase (EC 2.3.1.16, 1.1.1.211), encoded by HADHA and HADHB and ACAA2.
- eicosanoyl-CoA + FAD → (2E)-eicosenoyl-CoA + FADH2 in the mitochondria. Medium-Chain Acyl Coenzyme A Dehydrogenase (EC 1.3.8.7, 1.3.8.8, 1.3.8.9, 1.3.99.-), encoded by ACADVL or ACADM or ACAD9.
- (2E)-eicosenoyl-CoA + H2O → 3-hydroxyeicosanoyl-CoA in the mitochondria. Enoyl Coenzyme A Hydratase (EC 4.2.1.17), encoded by HADHA and EHHADH and ECHS1.
- 3-hydroxyeicosanoyl-CoA + NAD+ → 3-oxoeicosanoyl-CoA + H+ + NADH in the mitochondria. 3-Hydroxyacyl Coenzyme A Dehydrogenase (EC 1.1.1.35, 1.1.1.211), encoded by HSD17B10 and HADHA and HADH.
- 3-oxoeicosanoyl-CoA + CoA → acetyl-CoA + stearoyl-CoA in the mitochondria. Acetyl Coenzyme A C-Acyltransferase (EC 2.3.1.16, 1.1.1.211), encoded by HADHA and HADHB and ACAA2.
- FAD + stearoyl-CoA → (2E)-octadecenoyl-CoA + FADH2 in the mitochondria. Medium-Chain Acyl Coenzyme A Dehydrogenase (EC 1.3.8.7, 1.3.8.8, 1.3.8.9, 1.3.99.-), encoded by ACADVL or ACADM or ACAD9.
- (2E)-octadecenoyl-CoA + H2O → 3-hydroxyoctadecanoyl-CoA in the mitochondria. Enoyl Coenzyme A Hydratase (EC 4.2.1.17), encoded by HADHA and EHHADH and ECHS1.
- 3-hydroxyoctadecanoyl-CoA + NAD+ → 3-oxooctadecanoyl-CoA + H+ + NADH in the mitochondria. 3-Hydroxyacyl Coenzyme A Dehydrogenase (EC 1.1.1.35, 1.1.1.211), encoded by HSD17B10 and HADHA and HADH.
- 3-oxooctadecanoyl-CoA + CoA → acetyl-CoA + palmitoyl-CoA in the mitochondria. HMR_3118 (EC 2.3.1.16, 1.1.1.211), encoded by HADHA and HADHB and ACAA2.
- FAD + palmitoyl-CoA → (2E)-hexadecenoyl-CoA + FADH2 in the mitochondria. HMR_3121 (EC 1.3.8.7, 1.3.8.8, 1.3.8.9, 1.3.99.-), encoded by ACADVL or ACADM or ACAD9. PMID 13295225, 1540149.
- (2E)-hexadecenoyl-CoA + H2O → (S)-3-hydroxyhexadecanoyl-CoA in the mitochondria. HMR_3122 (EC 4.2.1.17), encoded by HADHA and EHHADH and ECHS1. PMID 8012501, 8188243, 1550553.
- (S)-3-hydroxyhexadecanoyl-CoA + NAD+ → 3-oxopalmitoyl-CoA + H+ + NADH in the mitochondria. HMR_3123 (EC 1.1.1.35, 1.1.1.211), encoded by HSD17B10 and HADHA and HADH. PMID 10231530, 10329704, 1550553, 1651711, 7150615, 8188243, 8687463, 9553139.
- 3-oxopalmitoyl-CoA + CoA → acetyl-CoA + myristoyl-CoA in the mitochondria. HMR_3125 (EC 2.3.1.16, 1.1.1.211), encoded by HADHA and HADHB and ACAA2. PMID 10706581, 1121274, 1679347, 3194209, 6378901, 8241273.
- FAD + myristoyl-CoA → (2E)-tetradecenoyl-CoA + FADH2 in the mitochondria. Medium-Chain Acyl Coenzyme A Dehydrogenase (EC 1.3.8.7, 1.3.8.8, 1.3.8.9, 1.3.99.-), encoded by ACADVL or ACADM or ACAD9. PMID 13295225, 1540149.
- (S)-3-hydroxytetradecanoyl-CoA + NAD+ → 3-oxotetradecanoyl-CoA + H+ + NADH in the mitochondria. HMR_3130 (EC 1.1.1.35, 1.1.1.211), encoded by HSD17B10 and HADHA and HADH. PMID 10231530, 10329704, 1550553, 1651711, 7150615, 8188243, 8687463, 9553139.
- 3-oxotetradecanoyl-CoA + CoA → acetyl-CoA + lauroyl-CoA in the mitochondria. HMR_3132 (EC 2.3.1.16, 1.1.1.211), encoded by HADHA and HADHB and ACAA2. PMID 1121274, 1679347, 3194209, 6378901, 8241273, 1550553.
- FAD + lauroyl-CoA → (2E)-dodecenoyl-CoA + FADH2 in the mitochondria. HMR_3135 (EC 1.3.8.7, 1.3.8.8, 1.3.8.9, 1.3.99.-), encoded by ACADVL or ACADM or ACAD9. PMID 13295225, 1540149.
- (S)-3-hydroxydodecanoyl-CoA + NAD+ → 3-oxododecanoyl-CoA + H+ + NADH in the mitochondria. HMR_3137 (EC 1.1.1.35, 1.1.1.211), encoded by HSD17B10 and HADHA and HADH. PMID 10231530, 10329704, 1550553, 1651711, 7150615, 8188243, 8687463, 9553139.
- 3-oxododecanoyl-CoA + CoA → acetyl-CoA + decanoyl-CoA in the mitochondria. HMR_3139 (EC 2.3.1.16, 1.1.1.211), encoded by HADHA and HADHB and ACAA2. PMID 1121274, 1679347, 3194209, 6378901, 8241273, 1550553.
- decanoyl-CoA + FAD → (2E)-decenoyl-CoA + FADH2 in the mitochondria. HMR_3142 (EC 1.3.8.7, 1.3.99.-), encoded by ACADM or ACAD9. PMID 13295225, 3597357.
- (S)-hydroxydecanoyl-CoA + NAD+ → 3-oxodecanoyl-CoA + H+ + NADH in the mitochondria. HMR_3144 (EC 1.1.1.35, 1.1.1.211), encoded by HSD17B10 and HADHA and HADH. PMID 10231530, 10329704, 1550553, 1651711, 7150615, 8188243, 8687463, 9553139.
- 3-oxodecanoyl-CoA + CoA → acetyl-CoA + octanoyl-CoA in the mitochondria. HMR_3146 (EC 2.3.1.16, 1.1.1.211), encoded by HADHA and HADHB and ACAA2. PMID 1121274, 1679347, 3194209, 6378901, 8241273, 1550553.
- FAD + octanoyl-CoA → (2E)-octenoyl-CoA + FADH2 in the mitochondria. Medium-Chain Acyl Coenzyme A Dehydrogenase (EC 1.3.8.7, 1.3.99.-), encoded by ACADM or ACAD9. PMID 13295225, 3597357.
- (2E)-octenoyl-CoA + H2O → (S)-hydroxyoctanoyl-CoA in the mitochondria. HMR_3150 (EC 4.2.1.17), encoded by HADHA and EHHADH and ECHS1. PMID 8012501, 8188243, 13295248.
- (S)-hydroxyoctanoyl-CoA + NAD+ → 3-oxooctanoyl-CoA + H+ + NADH in the mitochondria. HMR_3151 (EC 1.1.1.35, 1.1.1.211), encoded by HSD17B10 and HADHA and HADH. PMID 10231530, 10329704, 1550553, 1651711, 7150615, 8188243, 8687463, 9553139.
- 3-oxooctanoyl-CoA + CoA → acetyl-CoA + hexanoyl-CoA in the mitochondria. HMR_3153 (EC 2.3.1.16, 1.1.1.211), encoded by HADHA and HADHB and ACAA2. PMID 1121274, 1679347, 3194209, 6378901, 8241273, 1550553.
- FAD + hexanoyl-CoA → (2E)-hexenoyl-CoA + FADH2 in the mitochondria. HMR_3156 (EC 1.3.8.5), encoded by ACADSB. PMID 13295225, 3597357.
- (2E)-hexenoyl-CoA + H2O → (S)-hydroxyhexanoyl-CoA in the mitochondria. HMR_3157 (EC 4.2.1.17), encoded by HADHA and EHHADH and ECHS1. PMID 8012501, 8188243.
- (S)-hydroxyhexanoyl-CoA + NAD+ → 3-oxohexanoyl-CoA + H+ + NADH in the mitochondria. HMR_3158 (EC 1.1.1.35, 1.1.1.211), encoded by HSD17B10 and HADHA and HADH. PMID 10231530, 10329704, 1550553, 1651711, 7150615, 8188243, 8687463, 9553139.
- 3-oxohexanoyl-CoA + CoA → acetyl-CoA + butyryl-CoA in the mitochondria. HMR_3160 (EC 2.3.1.16, 1.1.1.211), encoded by HADHA and HADHB and ACAA2. PMID 10806397, 1121274, 1679347, 1735445, 1979337, 2048733, 3194209, 6378901, 8241273, 1550553.
- (9E)-tetradecenoyl-CoA + 6 CoA + 5 FAD + 6 H2O + 6 NAD+ → 7 acetyl-CoA + 5 FADH2 + 6 H+ + 6 NADH in the mitochondria. Enoyl Coenzyme A Hydratase (EC 4.2.1.17, 1.1.1.35, 1.1.1.211, 1.3.8.7, 1.3.8.8, 1.3.8.9, 2.3.1.16), encoded by ACAA1 or HSD17B10 or ACADVL or HADHA or ACADM or ECHS1 or HADHB or HADH or ACAA2 or ACAD9.
- (13Z)-octadecenoyl-CoA + 8 CoA + 7 FAD + 8 H2O + 8 NAD+ → 9 acetyl-CoA + 7 FADH2 + 8 H+ + 8 NADH in the mitochondria. Enoyl Coenzyme A Hydratase (EC 4.2.1.17, 1.1.1.35, 1.1.1.211, 1.3.8.7, 1.3.8.8, 1.3.8.9, 2.3.1.16), encoded by ACAA1 or HSD17B10 or ACADVL or HADHA or ACADM or ECHS1 or HADHB or HADH or ACAA2 or ACAD9.
- (9E)-octadecenoyl-CoA + 8 CoA + 7 FAD + 8 H2O + 8 NAD+ → 9 acetyl-CoA + 7 FADH2 + 8 H+ + 8 NADH in the mitochondria. Enoyl Coenzyme A Hydratase (EC 4.2.1.17, 1.1.1.35, 1.1.1.211, 1.3.8.7, 1.3.8.8, 1.3.8.9, 2.3.1.16), encoded by ACAA1 or HSD17B10 or ACADVL or HADHA or ACADM or ECHS1 or HADHB or HADH or ACAA2 or ACAD9.
- (7Z)-octadecenoyl-CoA + 8 CoA + 7 FAD + 8 H2O + 8 NAD+ → 9 acetyl-CoA + 7 FADH2 + 8 H+ + 8 NADH in the mitochondria. Enoyl Coenzyme A Hydratase (EC 4.2.1.17, 1.1.1.35, 1.1.1.211, 1.3.8.7, 1.3.8.8, 1.3.8.9, 2.3.1.16), encoded by ACAA1 or HSD17B10 or ACADVL or HADHA or ACADM or ECHS1 or HADHB or HADH or ACAA2 or ACAD9.
- (6Z,9Z)-octadecadienoyl-CoA + 8 CoA + 6 FAD + 8 H2O + 8 NAD+ → 9 acetyl-CoA + 6 FADH2 + 8 H+ + 8 NADH in the mitochondria. Enoyl Coenzyme A Hydratase (EC 4.2.1.17, 1.1.1.35, 1.1.1.211, 1.3.8.7, 1.3.8.8, 1.3.8.9, 2.3.1.16), encoded by ACAA1 or HSD17B10 or ACADVL or HADHA or ACADM or ECHS1 or HADHB or HADH or ACAA2 or ACAD9.
- 9-eicosenoyl-CoA + 9 CoA + 8 FAD + 9 H2O + 9 NAD+ → 10 acetyl-CoA + 8 FADH2 + 9 H+ + 9 NADH in the mitochondria. Enoyl Coenzyme A Hydratase (EC 4.2.1.17, 1.1.1.35, 1.1.1.211, 1.3.8.7, 1.3.8.8, 1.3.8.9, 2.3.1.16), encoded by ACAA1 or HSD17B10 or ACADVL or HADHA or ACADM or ECHS1 or HADHB or HADH or ACAA2 or ACAD9.
- (8Z,11Z)-eicosadienoyl-CoA + 9 CoA + 7 FAD + 9 H2O + 9 NAD+ → 10 acetyl-CoA + 7 FADH2 + 9 H+ + 9 NADH in the mitochondria. Enoyl Coenzyme A Hydratase (EC 4.2.1.17, 1.1.1.35, 1.1.1.211, 1.3.8.7, 1.3.8.8, 1.3.8.9, 2.3.1.16), encoded by ACAA1 or HSD17B10 or ACADVL or HADHA or ACADM or ECHS1 or HADHB or HADH or ACAA2 or ACAD9.
- (5Z,8Z,11Z)-eicosatrienoyl-CoA + 9 CoA + 6 FAD + 9 H2O + 9 NAD+ → 10 acetyl-CoA + 6 FADH2 + 9 H+ + 9 NADH in the mitochondria. Enoyl Coenzyme A Hydratase (EC 4.2.1.17, 1.1.1.35, 1.1.1.211, 1.3.8.7, 1.3.8.8, 1.3.8.9, 2.3.1.16), encoded by ACAA1 or HSD17B10 or ACADVL or HADHA or ACADM or ECHS1 or HADHB or HADH or ACAA2 or ACAD9.
- (11Z)-docosenoyl-CoA + 10 CoA + 9 FAD + 10 H2O + 10 NAD+ → 11 acetyl-CoA + 9 FADH2 + 10 H+ + 10 NADH in the mitochondria. Enoyl Coenzyme A Hydratase (EC 4.2.1.17, 1.1.1.35, 1.1.1.211, 1.3.8.7, 1.3.8.8, 1.3.8.9, 2.3.1.16), encoded by ACAA1 or HSD17B10 or ACADVL or HADHA or ACADM or ECHS1 or HADHB or HADH or ACAA2 or ACAD9.
- (7Z,10Z,13Z,16Z)-docosatetraenoyl-CoA + 10 CoA + 6 FAD + 10 H2O + 10 NAD+ → 11 acetyl-CoA + 6 FADH2 + 10 H+ + 10 NADH in the mitochondria. Enoyl Coenzyme A Hydratase (EC 4.2.1.17, 1.1.1.35, 1.1.1.211, 1.3.8.7, 1.3.8.8, 1.3.8.9, 2.3.1.16), encoded by ACAA1 or HSD17B10 or ACADVL or HADHA or ACADM or ECHS1 or HADHB or HADH or ACAA2 or ACAD9.
- (4Z,7Z,10Z,13Z,16Z)-docosapentaenoyl-CoA + 10 CoA + 5 FAD + 10 H2O + 10 NAD+ → 11 acetyl-CoA + 5 FADH2 + 10 H+ + 10 NADH in the mitochondria. Enoyl Coenzyme A Hydratase (EC 4.2.1.17, 1.1.1.35, 1.1.1.211, 1.3.8.7, 1.3.8.8, 1.3.8.9, 2.3.1.16), encoded by ACAA1 or HSD17B10 or ACADVL or HADHA or ACADM or ECHS1 or HADHB or HADH or ACAA2 or ACAD9.
- (11Z,14Z)-eicosadienoyl-CoA + 9 CoA + 7 FAD + 9 H2O + 9 NAD+ → 10 acetyl-CoA + 7 FADH2 + 9 H+ + 9 NADH in the mitochondria. Enoyl Coenzyme A Hydratase (EC 4.2.1.17, 1.1.1.35, 1.1.1.211, 1.3.8.7, 1.3.8.8, 1.3.8.9, 2.3.1.16), encoded by ACAA1 or HSD17B10 or ACADVL or HADHA or ACADM or ECHS1 or HADHB or HADH or ACAA2 or ACAD9.
- (13Z,16Z)-docosadienoyl-CoA + 10 CoA + 8 FAD + 10 H2O + 10 NAD+ → 11 acetyl-CoA + 8 FADH2 + 10 H+ + 10 NADH in the mitochondria. Enoyl Coenzyme A Hydratase (EC 4.2.1.17, 1.1.1.35, 1.1.1.211, 1.3.8.7, 1.3.8.8, 1.3.8.9, 2.3.1.16), encoded by ACAA1 or HSD17B10 or ACADVL or HADHA or ACADM or ECHS1 or HADHB or HADH or ACAA2 or ACAD9.
- 10,13,16-docosatrienoyl-CoA + 10 CoA + 7 FAD + 10 H2O + 10 NAD+ → 11 acetyl-CoA + 7 FADH2 + 10 H+ + 10 NADH in the mitochondria. Enoyl Coenzyme A Hydratase (EC 4.2.1.17, 1.1.1.35, 1.1.1.211, 1.3.8.7, 1.3.8.8, 1.3.8.9, 2.3.1.16), encoded by ACAA1 or HSD17B10 or ACADVL or HADHA or ACADM or ECHS1 or HADHB or HADH or ACAA2 or ACAD9.
- 8 CoA + 5 FAD + 8 H2O + linolenoyl-CoA + 8 NAD+ → 9 acetyl-CoA + 5 FADH2 + 8 H+ + 8 NADH in the mitochondria. Enoyl Coenzyme A Hydratase (EC 4.2.1.17, 1.1.1.35, 1.1.1.211, 1.3.8.7, 1.3.8.8, 1.3.8.9, 2.3.1.16), encoded by ACAA1 or HSD17B10 or ACADVL or HADHA or ACADM or ECHS1 or HADHB or HADH or ACAA2 or ACAD9.
- (6Z,9Z,12Z,15Z)-octadecatetraenoyl-CoA + 8 CoA + 4 FAD + 8 H2O + 8 NAD+ → 9 acetyl-CoA + 4 FADH2 + 8 H+ + 8 NADH in the mitochondria. Enoyl Coenzyme A Hydratase (EC 4.2.1.17, 1.1.1.35, 1.1.1.211, 1.3.8.7, 1.3.8.8, 1.3.8.9, 2.3.1.16), encoded by ACAA1 or HSD17B10 or ACADVL or HADHA or ACADM or ECHS1 or HADHB or HADH or ACAA2 or ACAD9.
- (8Z,11Z,14Z,17Z)-eicosatetraenoyl-CoA + 9 CoA + 5 FAD + 9 H2O + 9 NAD+ → 10 acetyl-CoA + 5 FADH2 + 9 H+ + 9 NADH in the mitochondria. Enoyl Coenzyme A Hydratase (EC 4.2.1.17, 1.1.1.35, 1.1.1.211, 1.3.8.7, 1.3.8.8, 1.3.8.9, 2.3.1.16), encoded by ACAA1 or HSD17B10 or ACADVL or HADHA or ACADM or ECHS1 or HADHB or HADH or ACAA2 or ACAD9.
- (5Z,8Z,11Z,14Z,17Z)-eicosapentaenoyl-CoA + 9 CoA + 4 FAD + 9 H2O + 9 NAD+ → 10 acetyl-CoA + 4 FADH2 + 9 H+ + 9 NADH in the mitochondria. Enoyl Coenzyme A Hydratase (EC 4.2.1.17, 1.1.1.35, 1.1.1.211, 1.3.8.7, 1.3.8.8, 1.3.8.9, 2.3.1.16), encoded by ACAA1 or HSD17B10 or ACADVL or HADHA or ACADM or ECHS1 or HADHB or HADH or ACAA2 or ACAD9.
- (7Z,10Z,13Z,16Z,19Z)-docosapentaenoyl-CoA + 10 CoA + 5 FAD + 10 H2O + 10 NAD+ → 11 acetyl-CoA + 5 FADH2 + 10 H+ + 10 NADH in the mitochondria. Enoyl Coenzyme A Hydratase (EC 4.2.1.17, 1.1.1.35, 1.1.1.211, 1.3.8.7, 1.3.8.8, 1.3.8.9, 2.3.1.16), encoded by ACAA1 or HSD17B10 or ACADVL or HADHA or ACADM or ECHS1 or HADHB or HADH or ACAA2 or ACAD9.
- (4Z,7Z,10Z,13Z,16Z,19Z)-docosahexaenoyl-CoA + 10 CoA + 4 FAD + 10 H2O + 10 NAD+ → 11 acetyl-CoA + 4 FADH2 + 10 H+ + 10 NADH in the mitochondria. HMR_3430 (EC 4.2.1.17, 1.1.1.35, 1.1.1.211, 1.3.8.7, 1.3.8.8, 1.3.8.9, 2.3.1.16), encoded by ACAA1 or HSD17B10 or ACADVL or HADHA or ACADM or ECHS1 or HADHB or HADH or ACAA2 or ACAD9.
- (11Z,14Z,17Z)-eicosatrienoyl-CoA + 9 CoA + 6 FAD + 9 H2O + 9 NAD+ → 10 acetyl-CoA + 6 FADH2 + 9 H+ + 9 NADH in the mitochondria. Enoyl Coenzyme A Hydratase (EC 4.2.1.17, 1.1.1.35, 1.1.1.211, 1.3.8.7, 1.3.8.8, 1.3.8.9, 2.3.1.16), encoded by ACAA1 or HSD17B10 or ACADVL or HADHA or ACADM or ECHS1 or HADHB or HADH or ACAA2 or ACAD9.
- 13,16,19-docosatrienoyl-CoA + 10 CoA + 7 FAD + 10 H2O + 10 NAD+ → 11 acetyl-CoA + 7 FADH2 + 10 H+ + 10 NADH in the mitochondria. Enoyl Coenzyme A Hydratase (EC 4.2.1.17, 1.1.1.35, 1.1.1.211, 1.3.8.7, 1.3.8.8, 1.3.8.9, 2.3.1.16), encoded by ACAA1 or HSD17B10 or ACADVL or HADHA or ACADM or ECHS1 or HADHB or HADH or ACAA2 or ACAD9.
- 10,13,16,19-docosatetraenoyl-CoA + 10 CoA + 6 FAD + 10 H2O + 10 NAD+ → 11 acetyl-CoA + 6 FADH2 + 10 H+ + 10 NADH in the mitochondria. Enoyl Coenzyme A Hydratase (EC 4.2.1.17, 1.1.1.35, 1.1.1.211, 1.3.8.7, 1.3.8.8, 1.3.8.9, 2.3.1.16), encoded by ACAA1 or HSD17B10 or ACADVL or HADHA or ACADM or ECHS1 or HADHB or HADH or ACAA2 or ACAD9.

Genes: ACADVL, ACADM, ACAD9, HADHA, EHHADH, ECHS1, HSD17B10, HADH, HADHB, ACAA2, ACADSB, ACAA1